Pathway: Metabolic pathways - Amycolatopsis methanolica (part 7 of 10)
KEGG pathway amq01100
Organism: Amycolatopsis methanolica (Prokaryotes > Bacteria > Actinomycetota > Amycolatopsis)
Projected from a reference pathway through KEGG orthologs, so not all of it need apply to this organism.

[Further reactions]
Ubiquinone + NADH + H+ => Ubiquinol + NAD+. Ubiquinone + NADH + H+ + 4 H+ <=> Ubiquinol + NAD+ + 4 H+ (R11945, EC 7.1.1.2). Catalysed by NADH-quinone oxidoreductase subunit A: nuoA (AMETH_0483); NADH-quinone oxidoreductase subunit B: nuoB (AMETH_0484); NADH-quinone oxidoreductase subunit C: nuoC (AMETH_0485); NADH-quinone oxidoreductase subunit D: nuoD (AMETH_0486); NADH-quinone oxidoreductase subunit E: nuoE (AMETH_0487); NADH-quinone oxidoreductase subunit F: nuoF (AMETH_0488); NADH-quinone oxidoreductase subunit G: nuoG (AMETH_0489); NADH-quinone oxidoreductase subunit H: nuoH (AMETH_0490); NADH-quinone oxidoreductase subunit I: nuoI (AMETH_0491); NADH-quinone oxidoreductase subunit J: nuoJ (AMETH_0492); NADH-quinone oxidoreductase subunit K: nuoK (AMETH_0493); NADH-quinone oxidoreductase subunit L: nuoL (AMETH_0494); NADH-quinone oxidoreductase subunit M: nuoM (AMETH_0495); NADH-quinone oxidoreductase subunit N: nuoN (AMETH_0496).
D-Ribose 5-phosphate <=> 5-Phospho-alpha-D-ribose 1-diphosphate. ATP + D-Ribose 5-phosphate <=> AMP + 5-Phospho-alpha-D-ribose 1-diphosphate (R01049, EC 2.7.6.1). Catalysed by ribose-phosphate pyrophosphokinase: prsA (AMETH_4639), prsA (AMETH_5970).
D-Ribose 5-phosphate + D-Glyceraldehyde 3-phosphate + L-Glutamine <=> Pyridoxal phosphate. D-Ribose 5-phosphate + D-Glyceraldehyde 3-phosphate + L-Glutamine <=> Pyridoxal phosphate + L-Glutamate + 3 H2O + Orthophosphate (R10089, EC 4.3.3.6). Catalysed by pyridoxal 5'-phosphate synthase pdxS subunit: pdxS (AMETH_2868); pyridoxal 5'-phosphate synthase pdxT subunit: pdxT (AMETH_2869).
2-Oxoadipate <=> Glutaryl-CoA. 2-Oxoadipate + CoA + NAD+ <=> Glutaryl-CoA + CO2 + NADH + H+ (R01933, EC 1.2.1.-). Catalysed by dihydrolipoyl dehydrogenase: pdhD.
3-Dehydroshikimate <=> 3,4-Dihydroxybenzoate. 3-Dehydroshikimate <=> 3,4-Dihydroxybenzoate + H2O (R01627, EC 4.2.1.118). Catalysed by 3-dehydroshikimate dehydratase: AMETH_5671.
Cadaverine <=> N-Hydroxycadaverine. Cadaverine + FADH2 + Oxygen <=> N-Hydroxycadaverine + FAD + H2O (R13598, EC 1.14.13.-). Catalysed by putrescine/cadaverine/1,3-diaminopropane N-hydroxylase: iucD (AMETH_4715).
Malonyl-[acyl-carrier protein] + Hexadecanoyl-[acp] <=> 3-Oxostearoyl-[acp]. Hexadecanoyl-[acp] + Malonyl-[acyl-carrier protein] <=> 3-Oxostearoyl-[acp] + Acyl-carrier protein + CO2 (R07762, EC 2.3.1.179). Catalysed by 3-oxoacyl-[acyl-carrier-protein] synthase II: fabF.
3-Oxostearoyl-[acp] <=> (3R)-3-Hydroxyoctadecanoyl-[acyl-carrier protein]. 3-Oxostearoyl-[acp] + NADPH + H+ <=> (3R)-3-Hydroxyoctadecanoyl-[acyl-carrier protein] + NADP+ (R07763, EC 1.1.1.100). Catalysed by 3-oxoacyl-[acyl-carrier protein] reductase: fabG, AMETH_1855, fabG3.
Retinol <=> Retinal. Retinol + NAD+ <=> Retinal + NADH + H+ (R02124, EC 1.1.1.1). Catalysed by S-(hydroxymethyl)glutathione dehydrogenase / alcohol dehydrogenase: AMETH_1105; alcohol dehydrogenase, propanol-preferring: adh (AMETH_3390), AMETH_3880, AMETH_4585.
CoA <=> Acyl-carrier protein. CoA + Apo-[acyl-carrier protein] <=> Adenosine 3',5'-bisphosphate + Acyl-carrier protein (R01625, EC 2.7.8.-). Catalysed by 4'-phosphopantetheinyl transferase: AMETH_6196.
Hexadecanoyl-[acp] <=> Hexadecenoyl-[acyl-carrier protein]. Hexadecanoyl-[acp] + 2 Reduced ferredoxin + Oxygen + 2 H+ <=> Hexadecenoyl-[acyl-carrier protein] + 2 Oxidized ferredoxin + 2 H2O (R08161, EC 1.14.19.2). Catalysed by acyl-[acyl-carrier protein] desaturase: AMETH_3909.
Acetoacetyl-CoA <=> Acetoacetate. Succinyl-CoA + Acetoacetate <=> Succinate + Acetoacetyl-CoA (R00410, EC 2.8.3.5). Catalysed by 3-oxoacid CoA-transferase subunit A: AMETH_5296; 3-oxoacid CoA-transferase subunit B: AMETH_5295.
Acetoacetyl-CoA <=> Acetoacetate. ATP + Acetoacetate + CoA <=> AMP + Diphosphate + Acetoacetyl-CoA (R01357, EC 6.2.1.16). Catalysed by acetoacetyl-CoA synthetase: acsA (AMETH_0289).
Acetoacetyl-CoA <=> (S)-3-Hydroxybutanoyl-CoA. (S)-3-Hydroxybutanoyl-CoA + NADP+ <=> Acetoacetyl-CoA + NADPH + H+ (R01976, EC 1.1.1.157). Catalysed by 3-hydroxybutyryl-CoA dehydrogenase: fadB, paaH, fadB2.
(S)-3-Hydroxybutanoyl-CoA <=> (R)-3-Hydroxybutanoyl-CoA (R03276, EC 5.1.2.3). Catalysed by 3-hydroxyacyl-CoA dehydrogenase / enoyl-CoA hydratase / 3-hydroxybutyryl-CoA epimerase: fadB.
(R)-3-Hydroxybutanoyl-CoA <=> Poly-beta-hydroxybutyrate. n (R)-3-Hydroxybutanoyl-CoA <=> Poly-beta-hydroxybutyrate + n CoA (R04254, EC 2.3.1.304). Catalysed by poly[(R)-3-hydroxyalkanoate] polymerase subunit PhaC: AMETH_5729.
Butanoyl-CoA <=> Crotonoyl-CoA. Butanoyl-CoA + NADP+ <=> Crotonoyl-CoA + NADPH + H+ (R09738, EC 1.3.1.86). Catalysed by crotonyl-CoA reductase: qor (AMETH_5552).
3-Oxopropanoate <=> beta-Alanine. beta-Alanine + 2-Oxoglutarate <=> 3-Oxopropanoate + L-Glutamate (R00908, EC 2.6.1.19). Catalysed by 4-aminobutyrate aminotransferase: gabT2, gabT; 4-aminobutyrate aminotransferase / (S)-3-amino-2-methylpropionate transaminase / 5-aminovalerate transaminase: gabT.
Methylmalonate <=> (R)-Methylmalonyl-CoA. Methylmalonate + CoA + ATP <=> (R)-Methylmalonyl-CoA + AMP + Diphosphate (R03383, EC 6.2.1.-). Catalysed by malonyl-CoA/methylmalonyl-CoA synthetase: fadD36 (AMETH_0718).
Propanoyl-CoA <=> 2-Methylacetoacetyl-CoA. Propanoyl-CoA + Acetyl-CoA <=> CoA + 2-Methylacetoacetyl-CoA (R00927, EC 2.3.1.16). Catalysed by acetyl-CoA acyltransferase: fadA, atoB.
Propanoyl-CoA <=> Enzyme N6-(S-propyldihydrolipoyl)lysine. Propanoyl-CoA + Enzyme N6-(dihydrolipoyl)lysine <=> CoA + Enzyme N6-(S-propyldihydrolipoyl)lysine (R10998, EC 2.3.1.168). Catalysed by 2-oxoisovalerate dehydrogenase E2 component (dihydrolipoyl transacylase): pdhC.
2-Chloro-3-oxoadipate <=> 2,5-Dichloro-4-oxohex-2-enedioate. 2,5-Dichloro-4-oxohex-2-enedioate + 2 NADH + 2 H+ <=> 2-Chloro-3-oxoadipate + Hydrochloric acid + 2 NAD+ (R06848, EC 1.3.1.32). Catalysed by maleylacetate reductase: AMETH_1295.
2,5-Dichloro-4-oxohex-2-enedioate <=> 2,5-Dichloro-carboxymethylenebut-2-en-4-olide. 2,5-Dichloro-carboxymethylenebut-2-en-4-olide + H2O <=> 2,5-Dichloro-4-oxohex-2-enedioate (R06835, EC 3.1.1.45). Catalysed by carboxymethylenebutenolidase: AMETH_0288, AMETH_1162, AMETH_2410, AMETH_6735, AMETH_6790.
L-Glutamate <=> L-Glutamine. L-Glutamine + H2O <=> L-Glutamate + Ammonia (R00256, EC 3.5.1.2, 6.3.5.5). Catalysed by carbamoyl-phosphate synthase large subunit: carB; carbamoyl-phosphate synthase small subunit: carA; phosphoribosylformylglycinamidine synthase subunit PurQ / glutaminase: purL.
L-Glutamate <=> D-Glutamate (R00260, EC 5.1.1.3). Catalysed by glutamate racemase: murI (AMETH_1419).
2-Oxoglutarate <=> L-Glutamate. 2 L-Glutamate + NADP+ <=> L-Glutamine + 2-Oxoglutarate + NADPH + H+ (R00114, EC 1.4.1.13). Catalysed by glutamate synthase (NADPH) large chain: gltB; glutamate synthase (NADPH) small chain: gltD.
L-Glutamate <=> (S)-1-Pyrroline-5-carboxylate. (S)-1-Pyrroline-5-carboxylate + NAD+ + 2 H2O <=> L-Glutamate + NADH + H+ (R00707, EC 1.2.1.88). Catalysed by 1-pyrroline-5-carboxylate dehydrogenase: putA.
2-Oxoglutarate <=> L-Glutamate. L-Glutamate + NAD+ + H2O <=> 2-Oxoglutarate + Ammonia + NADH + H+ (R00243, EC 1.4.1.2, 1.4.1.3). Catalysed by glutamate dehydrogenase (NAD(P)+): dghA; glutamate dehydrogenase: gudB (AMETH_1685).
(4R)-4-Hydroxy-2-oxoglutarate <=> L-erythro-4-Hydroxyglutamate. L-erythro-4-Hydroxyglutamate + 2-Oxoglutarate <=> (4R)-4-Hydroxy-2-oxoglutarate + L-Glutamate (R05052, EC 2.6.1.1). Catalysed by aspartate aminotransferase: aspC.
L-erythro-4-Hydroxyglutamate <=> L-1-Pyrroline-3-hydroxy-5-carboxylate. L-1-Pyrroline-3-hydroxy-5-carboxylate + NAD+ + 2 H2O <=> L-erythro-4-Hydroxyglutamate + NADH + H+ (R04444, EC 1.2.1.88). Catalysed by 1-pyrroline-5-carboxylate dehydrogenase: putA.
L-erythro-4-Hydroxyglutamate <=> L-1-Pyrroline-3-hydroxy-5-carboxylate. L-1-Pyrroline-3-hydroxy-5-carboxylate + NADP+ + 2 H2O <=> L-erythro-4-Hydroxyglutamate + NADPH + H+ (R04445, EC 1.2.1.88). Catalysed by 1-pyrroline-5-carboxylate dehydrogenase: putA.
L-erythro-4-Hydroxyglutamate <=> L-4-Hydroxyglutamate semialdehyde. L-erythro-4-Hydroxyglutamate + NADH + H+ <=> L-4-Hydroxyglutamate semialdehyde + NAD+ + H2O (R05051, EC 1.2.1.88). Catalysed by 1-pyrroline-5-carboxylate dehydrogenase: putA.
Glyoxylate <=> Glycolate. Glycolate + Acceptor <=> Glyoxylate + Reduced acceptor (R00476, EC 1.1.99.14). Catalysed by glycolate dehydrogenase FAD-linked subunit: glcD, glcD2; glycolate dehydrogenase FAD-binding subunit: glcD; glycolate dehydrogenase iron-sulfur subunit: glcF.
Hydroxypyruvate <=> 2-Hydroxy-3-oxopropanoate (R01394, EC 5.3.1.22). Catalysed by hydroxypyruvate isomerase: gip (AMETH_4398).
Glycine <=> L-Threonine. L-Threonine <=> Glycine + Acetaldehyde (R00751, EC 4.1.2.48). Catalysed by threonine aldolase: ltaA (AMETH_6864).
Pyruvate <=> (S)-Lactate. (S)-Lactate + 2 Ferricytochrome c <=> Pyruvate + 2 Ferrocytochrome c + 2 H+ (R00196, EC 1.1.2.3). Catalysed by L-lactate dehydrogenase (cytochrome): lldD (AMETH_5178).
(S)-Lactate <=> Acetate. (S)-Lactate + Oxygen <=> Acetate + CO2 + H2O (R00319, EC 1.13.12.4). Catalysed by lactate 2-monooxygenase: AMETH_5351.
Acetate <=> Acetyl-CoA. ATP + Acetate + CoA <=> ADP + Acetyl-CoA + Orthophosphate (R00229, EC 6.2.1.13). Catalysed by acetate---CoA ligase (ADP-forming): acdA2 (AMETH_3627).
Acetate <=> Acetyl adenylate. ATP + Acetate <=> Diphosphate + Acetyl adenylate (R00316, EC 6.2.1.1). Catalysed by acetyl-CoA synthetase: acs, AMETH_3092.
Acetyl adenylate <=> Acetyl-CoA. Acetyl adenylate + CoA <=> AMP + Acetyl-CoA (R00236, EC 6.2.1.1). Catalysed by acetyl-CoA synthetase: acs, AMETH_3092.
Acetaldehyde <=> Acetate. Acetaldehyde + NAD+ + H2O <=> Acetate + NADH + H+ (R00710, EC 1.2.1.3). Catalysed by aldehyde dehydrogenase (NAD+): AMETH_0838, AMETH_3175, AMETH_3196, betB, feaB, AMETH_4563, AMETH_4960.
Acetaldehyde <=> Acetate. Acetaldehyde + NADP+ + H2O <=> Acetate + NADPH + H+ (R00711, EC 1.2.1.-). Catalysed by aldehyde dehydrogenase: thcA (AMETH_5579), thcA (AMETH_5920).
Acetyl phosphate <=> Acetate. Acetyl phosphate + H2O <=> Acetate + Orthophosphate (R00317, EC 3.6.1.7). Catalysed by acylphosphatase: acyP (AMETH_1578).
L-Cysteate <=> 3-Sulfopyruvate. L-Cysteate + 2-Oxoglutarate <=> 3-Sulfopyruvate + L-Glutamate (R02433, EC 2.6.1.1). Catalysed by aspartate aminotransferase: aspC.
D-Alanine <=> D-Alanyl-D-alanine. ATP + 2 D-Alanine <=> ADP + Orthophosphate + D-Alanyl-D-alanine (R01150, EC 6.3.2.4). Catalysed by D-alanine-D-alanine ligase: ddlA (AMETH_1541), ddlA (AMETH_7066).
Pyruvate <=> Mercaptopyruvate. Mercaptopyruvate + Thioredoxin <=> Hydrogen sulfide + Pyruvate + Thioredoxin disulfide (R03105, EC 2.8.1.2). Catalysed by thiosulfate/3-mercaptopyruvate sulfurtransferase: AMETH_0271, sseA (AMETH_6916).
Pyruvate <=> Acetate. Pyruvate + Ubiquinone + H2O <=> Acetate + Ubiquinol + CO2 (R03145, EC 1.2.5.1). Catalysed by pyruvate dehydrogenase (quinone): poxB (AMETH_0314), poxB (AMETH_5210).
3-Sulfinylpyruvate <=> 3-Sulfino-L-alanine. 3-Sulfino-L-alanine + 2-Oxoglutarate <=> 3-Sulfinylpyruvate + L-Glutamate (R02619, EC 2.6.1.1). Catalysed by aspartate aminotransferase: aspC.
L-Cysteine + [Enzyme]-cysteine <=> [Enzyme]-S-sulfanylcysteine. [Enzyme]-cysteine + L-Cysteine <=> [Enzyme]-S-sulfanylcysteine + L-Alanine (R07460, EC 2.8.1.7). Catalysed by cysteine desulfurase: iscS (AMETH_1466).
3-Sulfino-L-alanine <=> Hypotaurine. 3-Sulfino-L-alanine <=> Hypotaurine + CO2 (R02466, EC 4.1.1.15). Catalysed by glutamate decarboxylase: gadB.
Taurine <=> L-Cysteate. L-Cysteate <=> Taurine + CO2 (R01682, EC 4.1.1.15). Catalysed by glutamate decarboxylase: gadB.
Mercaptopyruvate <=> L-Cysteine. L-Cysteine + 2-Oxoglutarate <=> Mercaptopyruvate + Glutamate (R00896, EC 2.6.1.1). Catalysed by aspartate aminotransferase: aspC.
Phosphoenolpyruvate <=> Pyruvate. Nucleoside triphosphate + Pyruvate <=> NDP + Phosphoenolpyruvate (R02320, EC 2.7.1.40). Catalysed by pyruvate kinase: pyk.
Phosphoenolpyruvate <=> Enolpyruvoyl-2-diphospho-5'-guanosine. Phosphoenolpyruvate + GTP <=> Enolpyruvoyl-2-diphospho-5'-guanosine + Diphosphate (R12646, EC 2.7.7.105). Catalysed by 2-phospho-L-lactate/phosphoenolpyruvate guanylyltransferase: AMETH_1531.
Enolpyruvoyl-2-diphospho-5'-guanosine <=> Dehydro coenzyme F420-0. Enolpyruvoyl-2-diphospho-5'-guanosine + 7,8-Didemethyl-8-hydroxy-5-deazariboflavin <=> GMP + Dehydro coenzyme F420-0 (R12648, EC 2.7.8.28). Catalysed by LPPG:FO 2-phospho-L-lactate transferase: cofD.
Dehydro coenzyme F420-0 <=> Coenzyme F420-0. Coenzyme F420-0 + FMN <=> Dehydro coenzyme F420-0 + Reduced FMN (R12720, EC 1.3.8.17). Catalysed by dehydro coenzyme F420 reductase / coenzyme F420-0:L-glutamate ligase / coenzyme F420-1:gamma-L-glutamate ligase: AMETH_0931.
Oxaloacetate <=> L-Aspartate. L-Aspartate + H2O + Oxygen <=> Oxaloacetate + Ammonia + Hydrogen peroxide (R00357, EC 1.4.3.16). Catalysed by L-aspartate oxidase: nadB.
Glyoxylate <=> Glycolate. Glycolate + NAD+ <=> Glyoxylate + NADH + H+ (R00717, EC 1.1.1.26). Catalysed by glyoxylate reductase: serA.
2-Oxoglutarate <=> Succinyl-CoA. 2-Oxoglutarate + CoA + NAD+ <=> Succinyl-CoA + CO2 + NADH + H+ (R08549, EC 1.2.1.105). Catalysed by dihydrolipoyl dehydrogenase: pdhD; multifunctional 2-oxoglutarate metabolism enzyme: kgd.
D-Glutamate <=> D-Glutamine. D-Glutamine + H2O <=> D-Glutamate + Ammonia (R01579, EC 3.5.1.2). Catalysed by phosphoribosylformylglycinamidine synthase subunit PurQ / glutaminase: purL.
(3S)-Citramalyl-CoA <=> (S)-2-Methylmalate. Succinyl-CoA + (S)-2-Methylmalate <=> Succinate + (3S)-Citramalyl-CoA (R03154, EC 2.8.3.22). Catalysed by itaconate CoA-transferase: AMETH_0302.
5'-Methylthioadenosine <=> 5'-S-Methyl-5'-thioinosine. 5'-Methylthioadenosine + H2O <=> 5'-S-Methyl-5'-thioinosine + Ammonia (R09660, EC 3.5.4.31). Catalysed by 5-methylthioadenosine/S-adenosylhomocysteine deaminase: AMETH_2150, AMETH_6991.
2-Hydroxy-2,4-pentadienoate <=> 2-Hydroxy-6-oxonona-2,4-diene-1,9-dioate. 2-Hydroxy-2,4-pentadienoate + Succinate <=> 2-Hydroxy-6-oxonona-2,4-diene-1,9-dioate + H2O (R02603, EC 3.7.1.14). Catalysed by 2-hydroxy-6-oxonona-2,4-dienedioate hydrolase: AMETH_1183, mhpC.
2-Hydroxy-2,4-pentadienoate <=> 2-Hydroxy-6-oxoocta-2,4,7-trienoate. 2-Hydroxy-6-oxoocta-2,4,7-trienoate + H2O <=> 2-Hydroxy-2,4-pentadienoate + Acrylic acid (R05362, EC 3.7.1.9). Catalysed by 2-hydroxymuconate-semialdehyde hydrolase: mhpC.
2-Hydroxy-6-oxoocta-2,4,7-trienoate <=> 3-Vinylcatechol. 3-Vinylcatechol + Oxygen <=> 2-Hydroxy-6-oxoocta-2,4,7-trienoate (R05404, EC 1.13.11.2). Catalysed by catechol 2,3-dioxygenase: AMETH_1853.
2-Methylpropanoyl-CoA <=> 2-Methylprop-2-enoyl-CoA. 2-Methylpropanoyl-CoA + Acceptor <=> 2-Methylprop-2-enoyl-CoA + Reduced acceptor (R02661, EC 1.3.8.5, 1.3.8.7). Catalysed by acyl-CoA dehydrogenase: acd; short-chain 2-methylacyl-CoA dehydrogenase: acdH (AMETH_1831), acdH (AMETH_5735).
2-Methylprop-2-enoyl-CoA <=> (S)-3-Hydroxyisobutyryl-CoA. 2-Methylprop-2-enoyl-CoA + H2O <=> (S)-3-Hydroxyisobutyryl-CoA (R04224, EC 4.2.1.17). Catalysed by enoyl-CoA hydratase: paaG; 3-hydroxyacyl-CoA dehydrogenase / enoyl-CoA hydratase / 3-hydroxybutyryl-CoA epimerase: fadB.
(S)-3-Hydroxyisobutyrate <=> (S)-Methylmalonate semialdehyde. (S)-3-Hydroxyisobutyrate + NAD+ <=> (S)-Methylmalonate semialdehyde + NADH + H+ (R05066, EC 1.1.1.31). Catalysed by 3-hydroxyisobutyrate dehydrogenase: mmsB (AMETH_1487), mmsB (AMETH_4181), mmsB (AMETH_4688).
(S)-Methylmalonate semialdehyde <=> Propanoyl-CoA. (S)-Methylmalonate semialdehyde + CoA + NAD+ <=> Propanoyl-CoA + CO2 + NADH + H+ (R00935, EC 1.2.1.27). Catalysed by malonate-semialdehyde dehydrogenase (acetylating) / methylmalonate-semialdehyde dehydrogenase: mmsA, AMETH_3894.
(S)-Methylmalonate semialdehyde <=> Methylmalonate. (S)-Methylmalonate semialdehyde + NAD+ + H2O <=> Methylmalonate + NADH + H+ (R03869, EC 1.2.1.3). Catalysed by aldehyde dehydrogenase (NAD+): AMETH_0838, AMETH_3175, AMETH_3196, betB, feaB, AMETH_4563, AMETH_4960.
(S)-Methylmalonate semialdehyde <=> L-3-Aminoisobutanoate. L-3-Aminoisobutanoate + 2-Oxoglutarate <=> (S)-Methylmalonate semialdehyde + L-Glutamate (R04188, EC 2.6.1.22). Catalysed by 4-aminobutyrate aminotransferase / (S)-3-amino-2-methylpropionate transaminase / 5-aminovalerate transaminase: gabT.
2-Methylpropanoyl-CoA <=> [Dihydrolipoyllysine-residue (2-methylpropanoyl)transferase] S-(2-methylpropanoyl)dihydrolipoyllysine. 2-Methylpropanoyl-CoA + Enzyme N6-(dihydrolipoyl)lysine <=> CoA + [Dihydrolipoyllysine-residue (2-methylpropanoyl)transferase] S-(2-methylpropanoyl)dihydrolipoyllysine (R02662, EC 2.3.1.168). Catalysed by 2-oxoisovalerate dehydrogenase E2 component (dihydrolipoyl transacylase): pdhC.
D-Phenylalanine <=> Phenylpyruvate. D-Phenylalanine + H2O + Quinone <=> Phenylpyruvate + Ammonia + Hydroquinone (R01374, EC 1.4.5.1). Catalysed by D-amino-acid dehydrogenase: dadA2 (AMETH_2338).
Phenylpyruvate <=> 2-Hydroxyphenylacetate. Phenylpyruvate + Oxygen <=> 2-Hydroxyphenylacetate + CO2 (R01372, EC 1.13.11.27). Catalysed by 4-hydroxyphenylpyruvate dioxygenase: hpd3.
2-Phenylacetamide <=> Phenylacetic acid. 2-Phenylacetamide + H2O <=> Phenylacetic acid + Ammonia (R02540, EC 3.5.1.4). Catalysed by amidase: AMETH_2562, gatA (AMETH_4609), amiE (AMETH_5897).
Phenylacetic acid <=> Phenylacetaldehyde. Phenylacetaldehyde + NAD+ + H2O <=> Phenylacetic acid + NADH + H+ (R02536, EC 1.2.1.39). Catalysed by phenylacetaldehyde dehydrogenase: AMETH_2022.
2,5-Dihydroxybenzoate <=> Maleylpyruvate. 2,5-Dihydroxybenzoate + Oxygen <=> Maleylpyruvate (R02656, EC 1.13.11.4). Catalysed by gentisate 1,2-dioxygenase: AMETH_3630, AMETH_4248.
Maleylpyruvate <=> 3-Fumarylpyruvate (R03868, EC 5.2.1.4). Catalysed by maleylpyruvate isomerase: AMETH_4246.
3-Fumarylpyruvate <=> Fumarate + Pyruvate. 3-Fumarylpyruvate + H2O <=> Fumarate + Pyruvate (R01085, EC 3.7.1.5). Catalysed by acylpyruvate hydrolase: AMETH_3629, hpcE (AMETH_4247).
L-Phenylalanine <=> 2-Phenylacetamide. L-Phenylalanine + Oxygen <=> 2-Phenylacetamide + CO2 (R00698, EC 1.11.1.21). Catalysed by catalase-peroxidase: katG (AMETH_3599), katG (AMETH_4526).
L-Phenylalanine <=> Phenethylamine. L-Phenylalanine <=> Phenethylamine + CO2 (R00699, EC 4.1.1.28). Catalysed by aromatic-L-amino-acid/L-tryptophan decarboxylase: AMETH_6013.
4-Hydroxyphenylacetaldehyde <=> 4-Hydroxyphenylacetate. 4-Hydroxyphenylacetaldehyde + NAD+ + H2O <=> 4-Hydroxyphenylacetate + NADH + H+ (R02695, EC 1.2.1.39). Catalysed by phenylacetaldehyde dehydrogenase: AMETH_2022.
4-Hydroxyphenylacetate <=> 3,4-Dihydroxyphenylacetate. 4-Hydroxyphenylacetate + Oxygen + NADH + H+ <=> 3,4-Dihydroxyphenylacetate + NAD+ + H2O (R02698, EC 1.14.14.9). Catalysed by 4-hydroxyphenylacetate 3-monooxygenase: AMETH_1856, AMETH_5243.
Mandelonitrile <=> Prunasin. Prunasin + H2O <=> Mandelonitrile + D-Glucose (R02558, EC 3.2.1.21). Catalysed by beta-glucosidase: bglX (AMETH_2236), celD (AMETH_3402); beta-glucosidase: bglB (AMETH_0100), bglA (AMETH_0319).
Prunasin <=> Amygdalin. Prunasin + D-Glucose <=> Amygdalin + H2O (R02985, EC 3.2.1.21). Catalysed by beta-glucosidase: bglX, celD; beta-glucosidase: bglB, bglA.
Isoquercitrin <=> Rutin. Rutin + H2O <=> Isoquercitrin + beta-L-Rhamnose (R13063, EC 3.2.1.40). Catalysed by alpha-L-rhamnosidase: AMETH_6746.
Quercetin <=> Isoquercitrin. Isoquercitrin + H2O <=> Quercetin + beta-D-Glucose (R13065, EC 3.2.1.21). Catalysed by beta-glucosidase: bglX, celD; beta-glucosidase: bglB, bglA.
Feruloyl-CoA <=> 4-Hydroxy-3-methoxyphenyl-beta-hydroxypropanoyl-CoA. Feruloyl-CoA + H2O <=> 4-Hydroxy-3-methoxyphenyl-beta-hydroxypropanoyl-CoA (R05772, EC 4.1.2.61). Catalysed by feruloyl-CoA hydratase/lyase: AMETH_4411.
4-Hydroxy-3-methoxyphenyl-beta-hydroxypropanoyl-CoA <=> 4-Hydroxy-3-methoxy-benzaldehyde. 4-Hydroxy-3-methoxyphenyl-beta-hydroxypropanoyl-CoA <=> 4-Hydroxy-3-methoxy-benzaldehyde + Acetyl-CoA (R05773, EC 4.1.2.61). Catalysed by feruloyl-CoA hydratase/lyase: AMETH_4411.
4-Coumaryl alcohol <=> p-Hydroxyphenyl lignin (R04007, EC 1.11.1.21). Catalysed by catalase-peroxidase: katG.
Coniferyl alcohol <=> Guaiacyl lignin (R02596, EC 1.11.1.21). Catalysed by catalase-peroxidase: katG.
Sinapyl alcohol <=> Syringyl lignin (R03919, EC 1.11.1.21). Catalysed by catalase-peroxidase: katG.
Itaconate <=> Itaconyl-CoA. ATP + Itaconate + CoA <=> ADP + Orthophosphate + Itaconyl-CoA (R02404, EC 6.2.1.5). Catalysed by succinyl-CoA synthetase alpha subunit: sucD; succinyl-CoA synthetase beta subunit: sucC.
Itaconate <=> Itaconyl-CoA. Succinyl-CoA + Itaconate <=> Succinate + Itaconyl-CoA (R02407, EC 2.8.3.-). Catalysed by itaconate CoA-transferase: AMETH_0302.
D-Fructose 6-phosphate <=> D-Fructose 1,6-bisphosphate. Diphosphate + D-Fructose 6-phosphate <=> Orthophosphate + D-Fructose 1,6-bisphosphate (R00764, EC 2.7.1.90). Catalysed by ATP-dependent phosphofructokinase / diphosphate-dependent phosphofructokinase: pfk.
D-Ribulose 5-phosphate <=> D-Ribulose. ATP + D-Ribulose <=> ADP + D-Ribulose 5-phosphate (R01526, EC 2.7.1.47). Catalysed by D-ribulokinase: eryA (AMETH_6530).
GTP <=> Guanosine 3'-diphosphate 5'-triphosphate. ATP + GTP <=> AMP + Guanosine 3'-diphosphate 5'-triphosphate (R00429, EC 2.7.6.5). Catalysed by GTP diphosphokinase / guanosine-3',5'-bis(diphosphate) 3'-diphosphatase: relA (AMETH_2879); GTP pyrophosphokinase: AMETH_6927.
Guanosine 3'-diphosphate 5'-triphosphate <=> Guanosine 3',5'-bis(diphosphate). Guanosine 3'-diphosphate 5'-triphosphate + H2O <=> Guanosine 3',5'-bis(diphosphate) + Orthophosphate (R03409, EC 3.6.1.11, 3.6.1.40). Catalysed by exopolyphosphatase / guanosine-5'-triphosphate,3'-diphosphate pyrophosphatase: ppx1 (AMETH_0316), ppx1 (AMETH_0430), ppx (AMETH_5937).
Guanosine 3',5'-bis(diphosphate) <=> GDP. Guanosine 3',5'-bis(diphosphate) + H2O <=> GDP + Diphosphate (R00336, EC 3.1.7.2). Catalysed by GTP diphosphokinase / guanosine-3',5'-bis(diphosphate) 3'-diphosphatase: relA.
GDP <=> GTP. GTP + Pyruvate <=> GDP + Phosphoenolpyruvate (R00430, EC 2.7.1.40). Catalysed by pyruvate kinase: pyk.
GTP <=> 3',5'-Cyclic GMP. GTP <=> 3',5'-Cyclic GMP + Diphosphate (R00434, EC 4.6.1.1). Catalysed by adenylate cyclase: AMETH_0280, cya (AMETH_5555).
Guanine <=> GMP. GMP + Diphosphate <=> Guanine + 5-Phospho-alpha-D-ribose 1-diphosphate (R01229, EC 2.4.2.8). Catalysed by hypoxanthine phosphoribosyltransferase: hpt (AMETH_6579).
Xanthine <=> Xanthosine 5'-phosphate. Xanthosine 5'-phosphate + Diphosphate <=> Xanthine + 5-Phospho-alpha-D-ribose 1-diphosphate (R02142, EC 2.4.2.8). Catalysed by hypoxanthine phosphoribosyltransferase: hpt.
Xanthosine 5'-phosphate <=> Xanthosine. Xanthosine 5'-phosphate + H2O <=> Xanthosine + Orthophosphate (R02719, EC 3.1.3.5). Catalysed by 5'-nucleotidase: AMETH_6933; 5'-nucleotidase: nagD.
Xanthosine <=> Xanthine. Xanthosine + Orthophosphate <=> Xanthine + alpha-D-Ribose 1-phosphate (R02297, EC 2.4.2.1). Catalysed by purine-nucleoside phosphorylase: punA.
dGTP <=> dGMP. dGTP + H2O <=> dGMP + Diphosphate (R01855, EC 3.6.1.-). Catalysed by XTP/dITP diphosphohydrolase: AMETH_1424.
dGTP <=> Deoxyguanosine. dGTP + H2O <=> Deoxyguanosine + Triphosphate (R01856, EC 3.1.5.1). Catalysed by dGTPase: dgt (AMETH_1951), dgt (AMETH_4058).
Deoxyguanosine <=> dGMP. dGMP + H2O <=> Deoxyguanosine + Orthophosphate (R01968, EC 3.1.3.5). Catalysed by 5'-nucleotidase: AMETH_6933; 5'-nucleotidase: nagD.
Deoxyguanosine <=> Guanine. Deoxyguanosine + Orthophosphate <=> Guanine + 2-Deoxy-D-ribose 1-phosphate (R01969, EC 2.4.2.1). Catalysed by purine-nucleoside phosphorylase: punA.
Tetrahydrofolate <=> 10-Formyltetrahydrofolate. 10-Formyltetrahydrofolate + H2O <=> Formate + Tetrahydrofolate (R00944, EC 3.5.1.10). Catalysed by formyltetrahydrofolate deformylase: purU (AMETH_0411), purU (AMETH_2828), purU (AMETH_3231), purU (AMETH_4492).
Folinic acid <=> 5,10-Methenyltetrahydrofolate. ATP + Folinic acid + H+ <=> ADP + Orthophosphate + 5,10-Methenyltetrahydrofolate (R02301, EC 6.3.3.2). Catalysed by 5-formyltetrahydrofolate cyclo-ligase: AMETH_6054.
Tetrahydrofolate <=> 10-Formyltetrahydrofolate. L-Methionyl-tRNA + 10-Formyltetrahydrofolate <=> Tetrahydrofolate + N-Formylmethionyl-tRNA (R03940, EC 2.1.2.9). Catalysed by methionyl-tRNA formyltransferase: fmt (AMETH_0591), fmt (AMETH_4133).
Tetrahydrofolate <=> 5,10-Methenyltetrahydrofolate. 5'-Phosphoribosylglycinamide + 5,10-Methenyltetrahydrofolate + H2O <=> 5'-Phosphoribosyl-N-formylglycinamide + Tetrahydrofolate (R04326, EC 2.1.2.2). Catalysed by phosphoribosylglycinamide formyltransferase 1: purN.
L-Methionine <=> Methanethiol. O-Acetyl-L-homoserine + Methanethiol <=> L-Methionine + Acetate (R00651, EC 2.5.1.49). Catalysed by O-acetylhomoserine (thiol)-lyase: metY (AMETH_1611), metY (AMETH_5745).
Thiosulfate <=> Sulfite. Thiosulfate + Cyanide ion <=> Sulfite + Thiocyanate (R01931, EC 2.8.1.1). Catalysed by thiosulfate/3-mercaptopyruvate sulfurtransferase: AMETH_0271, sseA.
Adenylyl sulfate <=> P1,P4-Bis(5'-adenosyl)tetraphosphate. Adenylyl sulfate + ATP <=> Sulfate + P1,P4-Bis(5'-adenosyl)tetraphosphate (R01618, EC 2.7.7.53). Catalysed by ATP adenylyltransferase: AMETH_2858.
AMP <=> Adenosine. ATP + Adenosine <=> ADP + AMP (R00185, EC 2.7.1.20). Catalysed by adenosine kinase: adoK (AMETH_5132).
Adenosine <=> Adenine. Adenosine + Orthophosphate <=> Adenine + alpha-D-Ribose 1-phosphate (R01561, EC 2.4.2.1). Catalysed by purine-nucleoside phosphorylase: punA; purine-nucleoside/S-methyl-5'-thioadenosine phosphorylase / adenosine deaminase: yfiH.
AMP <=> Adenine. AMP + Diphosphate <=> Adenine + 5-Phospho-alpha-D-ribose 1-diphosphate (R00190, EC 2.4.2.7). Catalysed by adenine phosphoribosyltransferase: apt (AMETH_2878).
P1,P4-Bis(5'-adenosyl)tetraphosphate <=> ADP. ADP + ATP <=> Orthophosphate + P1,P4-Bis(5'-adenosyl)tetraphosphate (R00126, EC 2.7.7.53). Catalysed by ATP adenylyltransferase: AMETH_2858.
ATP <=> 3',5'-Cyclic AMP. ATP <=> 3',5'-Cyclic AMP + Diphosphate (R00089, EC 4.6.1.1). Catalysed by adenylate cyclase: AMETH_0280, cya.
dATP <=> dADP. dATP + Pyruvate <=> dADP + Phosphoenolpyruvate (R01138, EC 2.7.1.40). Catalysed by pyruvate kinase: pyk.
dADP <=> dAMP. ATP + dAMP <=> ADP + dADP (R01547, EC 2.7.4.3). Catalysed by adenylate kinase: adk.
dAMP <=> Deoxyadenosine. dAMP + H2O <=> Deoxyadenosine + Orthophosphate (R02088, EC 3.1.3.5). Catalysed by 5'-nucleotidase: AMETH_6933; 5'-nucleotidase: nagD.
Deoxyadenosine <=> Deoxyinosine. Deoxyadenosine + H2O <=> Deoxyinosine + Ammonia (R02556, EC 3.5.4.4). Catalysed by adenosine deaminase: add.
Deoxyadenosine <=> Adenine. Deoxyadenosine + Orthophosphate <=> Adenine + 2-Deoxy-D-ribose 1-phosphate (R02557, EC 2.4.2.1). Catalysed by purine-nucleoside phosphorylase: punA.
Dimethyl sulfone <=> Methanesulfonic acid. Dimethyl sulfone + 2 Reduced FMN + 2 Oxygen <=> Methanesulfonic acid + Formaldehyde + 2 FMN + 2 H2O (R10203, EC 1.14.14.35). Catalysed by dimethylsulfone monooxygenase: AMETH_1063.
Methanesulfonic acid <=> Sulfite. Methanesulfonic acid + NADH + H+ + Oxygen <=> Formaldehyde + NAD+ + Sulfite + H2O (R09513, EC 1.14.13.111). Catalysed by toluene monooxygenase system ferredoxin subunit: AMETH_6106.
Methanesulfonic acid <=> Sulfite. Methanesulfonic acid + Reduced FMN + Oxygen <=> FMN + Sulfite + H2O + Formaldehyde (R10206, EC 1.14.14.34, 1.14.14.5). Catalysed by FMN reductase: AMETH_4263, AMETH_6656; alkanesulfonate monooxygenase: ssuD (AMETH_2749), ssuD (AMETH_3926).
Cob(I)yrinate a,c diamide <=> Adenosyl cobyrinate a,c diamide. Cob(I)yrinate a,c diamide + ATP <=> Adenosyl cobyrinate a,c diamide + Triphosphate (R05220, EC 2.5.1.17). Catalysed by cob(I)alamin adenosyltransferase: AMETH_1361; cob(I)alamin adenosyltransferase: cobO.
